Tyrosine metabolism in Mycobacterium tuberculosis H37Rv
Subsystem of sMtb2.0 (guisantagui/thesisRepo), a genome-scale metabolic model of Mycobacterium tuberculosis H37Rv. It holds 5 reactions and 2 genes.

1. HOGEN, EC 1.13.11.27
   3-(4-Hydroxyphenyl)pyruvate + Oxygen → CO2 + Homogentisate  (cytoplasm)

2. MACAC, EC 1.13.11.5
   Homogentisate + Oxygen → 4-Maleylacetoacetate  (cytoplasm)

3. FUCAC, EC 5.2.1.2
   4-Maleylacetoacetate ⇌ 4-Fumarylacetoacetate  (cytoplasm)

4. ACTAC2, EC 3.7.1.2
   4-Fumarylacetoacetate + Water → Acetoacetate + Fumarate  (cytoplasm)

5. ASPB1, EC 2.6.1.1, 2.6.1.2
   3-(4-Hydroxyphenyl)pyruvate + L-Glutamate ⇌ 2-Oxoglutarate + L-Tyrosine  (cytoplasm)
   Genes: aspB [Rv3565] or aspC [Rv0337c]

Genes: aspB, aspC